Pathway: Thiamine metabolism - Campylobacter jejuni subsp. jejuni 81-176
KEGG pathway cjj00730
Organism: Campylobacter jejuni subsp. jejuni 81-176 (Prokaryotes > Bacteria > Campylobacterota > Campylobacter)
The steps and any description are KEGG's general ones. This genome's genes are matched to them by orthology.
Class: Metabolism > Metabolism of cofactors and vitamins

Thiamine biosynthesis, prokaryotes, AIR (+ DXP/tyrosine) => TMP/TPP (module M00127, partly present):
(1) Sulfur-carrier protein => Adenylyl-[sulfur-carrier protein]. Sulfur-carrier protein + ATP <=> Adenylyl-[sulfur-carrier protein] + Diphosphate (R07459, EC 2.7.7.73). Catalysed by sulfur carrier protein ThiS adenylyltransferase: thiF (CJJ81176_1067).
(2) Adenylyl-[sulfur-carrier protein] => Thiocarboxy-[sulfur-carrier protein]. Reaction R07461. No gene is listed for this step.
(3) New starting compound: L-Tyrosine => Iminoglycine. L-Tyrosine + S-Adenosyl-L-methionine + Reduced acceptor <=> Iminoglycine + 4-Cresol + 5'-Deoxyadenosine + L-Methionine + Acceptor (R10246, EC 4.1.99.19). Catalysed by 2-iminoacetate synthase: thiH (CJJ81176_1065).
(4) 1-Deoxy-D-xylulose 5-phosphate + Iminoglycine + Thiocarboxy-[sulfur-carrier protein] => 2-[(2R,5Z)-2-Carboxy-4-methylthiazol-5(2H)-ylidene]ethyl phosphate. 1-Deoxy-D-xylulose 5-phosphate + Iminoglycine + Thiocarboxy-[sulfur-carrier protein] <=> 2-[(2R,5Z)-2-Carboxy-4-methylthiazol-5(2H)-ylidene]ethyl phosphate + Sulfur-carrier protein + 2 H2O (R10247, EC 2.8.1.10). Catalysed by thiazole synthase: thiG (CJJ81176_1066).
(5) 2-[(2R,5Z)-2-Carboxy-4-methylthiazol-5(2H)-ylidene]ethyl phosphate => 2-(2-Carboxy-4-methylthiazol-5-yl)ethyl phosphate. Reaction R09977. No gene is listed for this step.
(6) New starting compound: Aminoimidazole ribotide => 4-Amino-2-methyl-5-(phosphooxymethyl)pyrimidine. Aminoimidazole ribotide + S-Adenosyl-L-methionine <=> 4-Amino-2-methyl-5-(phosphooxymethyl)pyrimidine + 5'-Deoxyadenosine + L-Methionine + Formate + CO (R03472, EC 4.1.99.17). Catalysed by phosphomethylpyrimidine synthase: thiC (CJJ81176_0478).
(7) 4-Amino-2-methyl-5-(phosphooxymethyl)pyrimidine => 4-Amino-5-hydroxymethyl-2-methylpyrimidine diphosphate. ATP + 4-Amino-2-methyl-5-(phosphooxymethyl)pyrimidine <=> ADP + 4-Amino-5-hydroxymethyl-2-methylpyrimidine diphosphate (R04509, EC 2.7.4.7). Catalysed by hydroxymethylpyrimidine/phosphomethylpyrimidine kinase: thiD (CJJ81176_1100).
(8) 4-Amino-5-hydroxymethyl-2-methylpyrimidine diphosphate + 2-(2-Carboxy-4-methylthiazol-5-yl)ethyl phosphate => Thiamin monophosphate. 4-Amino-5-hydroxymethyl-2-methylpyrimidine diphosphate + 2-(2-Carboxy-4-methylthiazol-5-yl)ethyl phosphate <=> Thiamin monophosphate + Diphosphate + CO2 (R10712, EC 2.5.1.3). Catalysed by thiamine-phosphate pyrophosphorylase: CJJ81176_1064, thiE (CJJ81176_1099).
(9) Thiamin monophosphate => Thiamin diphosphate. ATP + Thiamin monophosphate <=> ADP + Thiamin diphosphate (R00617, EC 2.7.4.16). Catalysed by thiamine-monophosphate kinase: CJJ81176_1451.

Thiamine salvage pathway, HMP/HET => TMP (module M00899, partly present):
(1) 5-(2-Hydroxyethyl)-4-methylthiazole => 4-Methyl-5-(2-phosphooxyethyl)thiazole. Reaction R04448. No gene is listed for this step.
(2) New starting compound: 4-Amino-5-hydroxymethyl-2-methylpyrimidine => 4-Amino-2-methyl-5-(phosphooxymethyl)pyrimidine. ATP + 4-Amino-5-hydroxymethyl-2-methylpyrimidine <=> ADP + 4-Amino-2-methyl-5-(phosphooxymethyl)pyrimidine (R03471, EC 2.7.1.49). Catalysed by hydroxymethylpyrimidine/phosphomethylpyrimidine kinase: thiD.
(3) 4-Amino-2-methyl-5-(phosphooxymethyl)pyrimidine => 4-Amino-5-hydroxymethyl-2-methylpyrimidine diphosphate. Reaction R04509 (thiD), as in step 7 of module M00127.
(4) 4-Amino-5-hydroxymethyl-2-methylpyrimidine diphosphate + 4-Methyl-5-(2-phosphooxyethyl)thiazole => Thiamin monophosphate. 4-Amino-5-hydroxymethyl-2-methylpyrimidine diphosphate + 4-Methyl-5-(2-phosphooxyethyl)thiazole <=> Diphosphate + Thiamin monophosphate (R03223, EC 2.5.1.3). Catalysed by thiamine-phosphate pyrophosphorylase: CJJ81176_1064, thiE.

Further reactions:
* Thiamin diphosphate => Thiamin triphosphate. Thiamin diphosphate + ADP <=> Thiamin triphosphate + AMP (R11319, EC 2.7.4.3). Catalysed by adenylate kinase: adk (CJJ81176_0667).
* Thiamine => 4-Amino-5-hydroxymethyl-2-methylpyrimidine + 5-(2-Hydroxyethyl)-4-methylthiazole. Thiamine + H2O <=> 4-Amino-5-hydroxymethyl-2-methylpyrimidine + 5-(2-Hydroxyethyl)-4-methylthiazole + H+ (R02133, EC 3.5.99.2). Catalysed by thiaminase (transcriptional activator TenA): CJJ81176_0466.
* 4-Amino-5-aminomethyl-2-methylpyrimidine => 4-Amino-5-hydroxymethyl-2-methylpyrimidine. 4-Amino-5-aminomethyl-2-methylpyrimidine + H2O <=> 4-Amino-5-hydroxymethyl-2-methylpyrimidine + Ammonia (R09993, EC 3.5.99.2). Catalysed by thiaminase (transcriptional activator TenA): CJJ81176_0466.
* D-Glyceraldehyde 3-phosphate + Pyruvate => 1-Deoxy-D-xylulose 5-phosphate. Pyruvate + D-Glyceraldehyde 3-phosphate <=> 1-Deoxy-D-xylulose 5-phosphate + CO2 (R05636, EC 2.2.1.7). Catalysed by 1-deoxy-D-xylulose-5-phosphate synthase: dxs (CJJ81176_0343).
* [Enzyme]-cysteine + L-Cysteine => [Enzyme]-S-sulfanylcysteine. [Enzyme]-cysteine + L-Cysteine <=> [Enzyme]-S-sulfanylcysteine + L-Alanine (R07460, EC 2.8.1.7). Catalysed by cysteine desulfurase: CJJ81176_0265.
